# De Novo Triacylglycerol Biosynthesis TG(24:0/20:4(8Z,11Z,14Z,17Z)/24:0) (SMP0020555, PW021430)

Organism: Homo sapiens
Category: Metabolic

## Description
A triglyceride (TG, triacylglycerol, TAG, or triacylglyceride) is an ester derived from glycerol and three fatty acids. Triglycerides are the main constituents of body fat in humans and other animals, as well as vegetable fat. They are also present in the blood to enable the bidirectional transference of adipose fat and blood glucose from the liver, and are a major component of human skin oils. (Wikipedia) De novo biosynthesis of triglycerides is also known as the phosphatidic acid pathway, and it is mainly associated with the liver and adipose tissue. All membrane-localized enzymes are coloured dark green in the image. First, dihydroxyacetone phosphate (or glycerone phosphate) from glycolysis is used by the cytosolic enzyme glycerol-3-phosphate dehydrogenase [NAD(+)] to synthesize sn-glycerol 3-phosphate. Second, the mitochondrial outer membrane enzyme glycerol-3-phosphate acyltransferase esterifies an acyl-group to the sn-1 position of sn-glycerol 3-phosphate to form 1-acyl-sn-glycerol 3-phosphate (lysophosphatidic acid or LPA). The next three steps are localized to the endoplasmic reticulum membrane. The enzyme 1-acyl-sn-glycerol-3-phosphate acyltransferase converts LPA into phosphatidic acid (1,2-diacyl-sn-glycerol 3-phosphate) by esterifying an acyl-group to the sn-2 position of the glycerol backbone. Next, magnesium-dependent phosphatidate phosphatase catalyzes the conversion of phosphatidic acid into diacylglycerol. Last, the enzyme diacylglycerol O-acyltransferase synthesizes triacylglycerol from diacylglycerol and a fatty acyl-CoA.

## Proteins
Glycerol-3-phosphate acyltransferase 1, mitochondrial (GPAM, Q9HCL2); Glycerol-3-phosphate dehydrogenase [NAD(+)], cytoplasmic (GPD1, P21695); 1-acyl-sn-glycerol-3-phosphate acyltransferase alpha (AGPAT1, Q99943); Diacylglycerol O-acyltransferase 1 (DGAT1, O75907); Phosphatidate phosphatase LPIN1 (LPIN1, Q14693)

## Metabolites
Coenzyme A; DG(24:0/20:4(8Z,11Z,14Z,17Z)/0:0); Dihydroxyacetone phosphate; Eicosatetraenoyl-CoA; Glycerol 3-phosphate; Hydrogen Ion; LPA(24:0/0:0); NAD; NADH; PA(24:0/20:4(8Z,11Z,14Z,17Z)); Phosphate; TG(24:0/20:4(8Z,11Z,14Z,17Z)/24:0); Tetracosanoyl-CoA; Water

## Reactions and transport
1. NADH + Dihydroxyacetone phosphate + Hydrogen Ion => NAD + Glycerol 3-phosphate; catalyst: Glycerol-3-phosphate dehydrogenase [NAD(+)], cytoplasmic (GPD1)
2. Tetracosanoyl-CoA + Glycerol 3-phosphate => Coenzyme A + LPA(24:0/0:0); catalyst: Glycerol-3-phosphate acyltransferase 1, mitochondrial (GPAM)
3. LPA(24:0/0:0) + Eicosatetraenoyl-CoA => Coenzyme A + PA(24:0/20:4(8Z,11Z,14Z,17Z)); catalyst: 1-acyl-sn-glycerol-3-phosphate acyltransferase alpha (AGPAT1)
4. Water + PA(24:0/20:4(8Z,11Z,14Z,17Z)) => DG(24:0/20:4(8Z,11Z,14Z,17Z)/0:0) + Phosphate; catalyst: Phosphatidate phosphatase LPIN1 (LPIN1)
5. DG(24:0/20:4(8Z,11Z,14Z,17Z)/0:0) + Tetracosanoyl-CoA => Coenzyme A + TG(24:0/20:4(8Z,11Z,14Z,17Z)/24:0); catalyst: Diacylglycerol O-acyltransferase 1 (DGAT1)

## Linked pathways
Glycolysis via Dihydroxyacetone phosphate

## References
PMID 18238778, PMID 21873652, PMID 16214399, PMID 8944226, PMID 24549054, PMID 7772607, PMID 14702039, PMID 17974005